One subsystem of allOutput (diCenzo-GC/S_meliloti_pSymA_swapping), a genome-scale metabolic model of an organism or community that the file does not name: 12 reactions and 10 genes.
The model file names no subsystems; reactions are grouped by the subsystem or pathway that their identifiers have in BiGG, VMH, KEGG or MetaCyc, so a group may be only a fragment of its pathway.

reaction | equation | compartment | EC | gene rule | PMID
(S)-malate:NAD+ oxidoreductase | NAD + L-Malate ⇌ NADH + H+ + Oxaloacetate | cytosol | 1.1.1.299, 1.1.1.37 | smc02479 or (smc02479) | -
Pyruvate:carbon-dioxide ligase (ADP-forming) | Pyruvate + ATP + H2CO3 ⇌ H+ + Phosphate + ADP + Oxaloacetate | cytosol | 6.4.1.1 | smc03895 or smc03895 | -
Citrate oxaloacetate-lyase ((pro-3S)-CH2COO- -> acetyl-CoA) | H2O + Acetyl-CoA + Oxaloacetate → CoA + H+ + Citrate | cytosol | 2.3.3.1, 2.3.3.16, 2.3.3.3 | smc02087 or (smc02087) | -
citrate hydro-lyase | Citrate ⇌ H2O + cis-Aconitate | cytosol | 4.2.1.3, 4.2.1.4 | smc03846 or (smc03846) | -
isocitrate hydro-lyase | Isocitrate ⇌ H2O + cis-Aconitate | cytosol | 4.2.1.3 | smc03846 or (smc03846) | -
Succinate:CoA ligase (ADP-forming) | CoA + ATP + Succinate ⇌ Phosphate + ADP + Succinyl-CoA | cytosol | 6.2.1.5 | (smc02480 and smc02481) or ((smc02480 and smc02481)) | -
succinyl-CoA:enzyme N6-(dihydrolipoyl)lysine S-succinyltransferase | Succinyl-CoA + Dihydrolipoamide ⇌ CoA + S-Succinyldihydrolipoamide | cytosol | 2.3.1.61 | (smc02483 and smc02482) or ((smc02483 and smc02482)) | -
(S)-Malate hydro-lyase | L-Malate ⇌ H2O + Fumarate | cytosol | 4.2.1.2 | smc00149 or (smc00149) | -
Isocitrate:NADP+ oxidoreductase (decarboxylating) | NADP + Isocitrate ⇌ NADPH + H+ + Oxalosuccinate | cytosol | 1.1.1.42 | smc00480 or (smc00480) | -
Oxalosuccinate:NADP+ oxidoreductase (decarboxylating) | H+ + Oxalosuccinate → CO2 + 2-Oxoglutarate | cytosol | 1.1.1.42, 4.1.1.- | smc00480 or (smc00480) | -
2-Oxoglutarate:Thiamin diphosphate 2-oxidoreductase(decarboxylating | TPP + H+ + 2-Oxoglutarate → CO2 + 3-Carboxy-1-hydroxypropyl-ThPP | cytosol | 1.2.4.2 | smc02482 or (smc02482) | -
3-Carboxy-1-hydroxypropyl-ThPP:lipoamde | 3-Carboxy-1-hydroxypropyl-ThPP + Lipoamide → TPP + S-Succinyldihydrolipoamide | cytosol | 1.2.4.2 | smc02482 or (smc02482) | -

Genes: smc00480, smc02479, smc03895, smc02087, smc02480, smc02481, smc02482, smc00149, smc03846, smc02483

Subsystem: Citrate cycle (TCA cycle)